Recon3D_consistent (saracardoso/Metabolic_Models): Folate Metabolism
Organism: Homo sapiens
59 reactions and 24 genes.
The model file names no subsystems; reactions are grouped by the subsystem or pathway that their identifiers have in BiGG, VMH, KEGG or MetaCyc, so a group may be only a fragment of its pathway.

- 10-formyltetrahydrofolate-[Glu](7) + H2O -> 10-formyltetrahydrofolate-[Glu](6) + L-Glutamate in the lysosome. Gamma-glutamyl hydrolase (10FTHF7GLU), lysosomal, encoded by GGH. MetaNetX MNXR100119.
- 10-formyltetrahydrofolate-[Glu](6) + H2O -> 10-formyltetrahydrofolate-[Glu](5) + L-Glutamate in the lysosome. Gamma-glutamyl hydrolase (10FTHF6GLU), lysosomal, encoded by GGH. MetaNetX MNXR100118.
- 10-formyltetrahydrofolate-[Glu](5) + 4 H2O -> 10-Formyltetrahydrofolate + 4 L-Glutamate in the lysosome. Gamma-glutamyl hydrolase (10FTHF5GLU), lysosomal, encoded by GGH. MetaNetX MNXR100117.
- Heptaglutamyl folate (THF) + H2O -> Hexaglutamyl folate (THF) + L-Glutamate in the extracellular space. Gamma-glutamyl hydrolase (7THF), extracellular, encoded by GGH. MetaNetX MNXR100125.
- Hexaglutamyl folate (THF) + H2O -> Pentaglutamyl folate (THF) + L-Glutamate in the extracellular space. Gamma-glutamyl hydrolase (6THF), extracellular, encoded by GGH. MetaNetX MNXR100123.
- Pentaglutamyl folate (THF) + 4 H2O -> 4 L-Glutamate + 5,6,7,8-Tetrahydrofolate in the extracellular space. Gamma-glutamyl hydrolase (5THF), extracellular, encoded by GGH. MetaNetX MNXR100121.
- 5,10-Methylenetetrahydrofolate + Nicotinamide adenine dinucleotide <-> 5,10-Methenyltetrahydrofolate + Nicotinamide adenine dinucleotide - reduced in the mitochondria. Methylenetetrahydrofolate dehydrogenase (NAD), mitochondrial (EC 1.5.1.15), encoded by MTHFD2. Rhea 22895, 22893; KEGG R01218; MetaNetX MNXR101750.
- H2O + 5,10-Methenyltetrahydrofolate <-> 10-Formyltetrahydrofolate + H+ in the mitochondria. Methenyltetrahydrifikate cyclohydrolase  mitochondrial (EC 3.5.4.9, 1.5.1.15), encoded by MTHFD1L or MTHFD2. Rhea 23701, 23700; KEGG R01655; MetaNetX MNXR101748.
- 10-Formyltetrahydrofolate + ATP + 4 L-Glutamate -> 10-formyltetrahydrofolate-[Glu](5) + ADP + 3 H2O + H+ + Phosphate in the mitochondria. Folylpolyglutamate Synthetase (10Fthf), Mitochondrial, encoded by FPGS.
- 10-formyltetrahydrofolate-[Glu](5) + ATP + L-Glutamate -> 10-formyltetrahydrofolate-[Glu](6) + ADP + H+ + Phosphate in the mitochondria. Folylpolyglutamate synthetase (10fthf), mitochondrial, encoded by FPGS. MetaNetX MNXR99631.
- 10-formyltetrahydrofolate-[Glu](6) + ATP + L-Glutamate -> 10-formyltetrahydrofolate-[Glu](7) + ADP + H+ + Phosphate in the mitochondria. Folylpolyglutamate synthetase (10fthf), mitochondrial, encoded by FPGS. MetaNetX MNXR99632.
- H2O + 5,10-Methenyltetrahydrofolate -> 5-Formyltetrahydrofolate + H+ in the mitochondria. Tetrahydrofolate aminomethyltransferase  mitochondrial (EC 2.1.2.10), encoded by AMT. Rhea 34770, 34769; KEGG R02300; MetaNetX MNXR99614.
- 5-Formyltetrahydrofolate + ATP -> ADP + 5,10-Methenyltetrahydrofolate + Phosphate in the mitochondria. 5 formethyltetrahydrofolate cyclo ligase  mitochondrial (EC 6.3.3.2), encoded by MTHFS. Rhea 10488, 10491; KEGG R02301; MetaNetX MNXR99668.
- 5,10-Methylenetetrahydrofolate + Nicotinamide adenine dinucleotide phosphate <-> 5,10-Methenyltetrahydrofolate + Nicotinamide adenine dinucleotide phosphate - reduced in the mitochondria. Methylenetetrahydrofolate dehydrogenase  NADP   mitochondrial (EC 1.5.1.5), encoded by MTHFD1L or MTHFD2 or MTHFD1. Rhea 22814, 22813; KEGG R01220; MetaNetX MNXR101749.
- Folate + Nicotinamide adenine dinucleotide phosphate - reduced -> 7,8-Dihydrofolate + Nicotinamide adenine dinucleotide phosphate in the mitochondria. Dihydrofolate:NADP+ oxidoreductase One carbon pool by folate / Folate biosynthesis EC:1.5.1.3, encoded by DHFR. Rhea 31104, 31103; KEGG R02236; MetaNetX MNXR97400.
- ATP + 7,8-Dihydrofolate + 4 L-Glutamate -> Pentaglutamyl folate (DHF) + ADP + 3 H2O + H+ + Phosphate in the mitochondria. Folylpolyglutamate Synthetase (Dhf), Mitochondrial, encoded by FPGS.
- Pentaglutamyl folate (DHF) + ATP + L-Glutamate -> Haxglutamyl folate (DHF) + ADP + H+ + Phosphate in the mitochondria. Folylpolyglutamate  synthetase (DHF), mitochondrial, encoded by FPGS. MetaNetX MNXR99628.
- Haxglutamyl folate (DHF) + ATP + L-Glutamate -> Heptaglutamyl folate (DHF) + ADP + H+ + Phosphate in the mitochondria. Folylpolyglutamate synthetase (DHF), mitochondrial, encoded by FPGS. MetaNetX MNXR99629.
- 7,8-Dihydrofolate + H+ + Nicotinamide adenine dinucleotide phosphate - reduced -> Nicotinamide adenine dinucleotide phosphate + 5,6,7,8-Tetrahydrofolate in the mitochondria. Dihydrofolate reductase  mitochondrial (EC 1.5.1.3), encoded by DHFR. Rhea 15010, 15009; KEGG R00939; MetaNetX MNXR97401.
- ATP + 4 L-Glutamate + 5,6,7,8-Tetrahydrofolate -> Pentaglutamyl folate (THF) + ADP + 3 H2O + H+ + Phosphate in the mitochondria. Folylpolyglutamate Synthetase, Mitochondrial, encoded by FPGS.
- Pentaglutamyl folate (THF) + ATP + L-Glutamate -> Hexaglutamyl folate (THF) + ADP + H+ + Phosphate in the mitochondria. Folylpolyglutamate synthetase, mitochondrial, encoded by FPGS. MetaNetX MNXR99625.
- Hexaglutamyl folate (THF) + ATP + L-Glutamate -> Heptaglutamyl folate (THF) + ADP + H+ + Phosphate in the mitochondria. Folylpolyglutamate synthetase, mitochondrial, encoded by FPGS. MetaNetX MNXR99626.
- ATP + Formate + 5,6,7,8-Tetrahydrofolate -> 10-Formyltetrahydrofolate + ADP + Phosphate in the mitochondria. Formate tetrahydrofolate ligase  mitochondrial irreversible (EC 6.3.4.3), encoded by MTHFD1L or MTHFD1. Rhea 20221, 20223; KEGG R00943; MetaNetX MNXR99672.
- 5-Formyltetrahydrofolate + ATP -> ADP + 5,10-Methenyltetrahydrofolate + Phosphate in the cytosol. 5 formethyltetrahydrofolate cyclo ligase (EC 6.3.3.2), encoded by MTHFS. Rhea 10488, 10491; KEGG R02301; MetaNetX MNXR99668.
- 5-Formiminotetrahydrofolate + 2 H+ <-> 5,10-Methenyltetrahydrofolate + Ammonium in the cytosol. Formimidoyltransferase cyclodeaminase reversible (EC 4.3.1.4), encoded by FTCD or FTCD. Rhea 22737, 22736; KEGG R02302; MetaNetX MNXR99667.
- H2O + 5,10-Methenyltetrahydrofolate <-> 10-Formyltetrahydrofolate + H+ in the cytosol. Methenyltetrahydrofolate cyclohydrolase (EC 3.5.4.9, 1.5.1.15), encoded by MTHFD1 or MTHFD2P1 or MTHFD2L. Rhea 23701, 23700; KEGG R01655; MetaNetX MNXR101748.
- 10-Formyltetrahydrofolate + H2O + Nicotinamide adenine dinucleotide phosphate -> CO2 + H+ + Nicotinamide adenine dinucleotide phosphate - reduced + 5,6,7,8-Tetrahydrofolate in the cytosol. 10-formyltetrahydrofolate:NADP+ oxidoreductase (EC 1.5.1.6), encoded by ALDH1L1 or ALDH1L2. Rhea 10182, 10183; KEGG R00941; MetaNetX MNXR99670.
- 6 ATP + 6 L-Glutamate + 5,6,7,8-Tetrahydrofolate -> Heptaglutamyl folate (THF) + 6 ADP + 6 H+ + 6 Phosphate in the cytosol. Folylpolyglutamyl Synthetase, encoded by FPGS.
- Heptaglutamyl folate (THF) + 6 H2O -> 6 L-Glutamate + 5,6,7,8-Tetrahydrofolate in the cytosol. Gamma-Glutamyl Hydrolase, encoded by GGH.
- Pentaglutamyl folate (THF) + ATP + L-Glutamate -> Hexaglutamyl folate (THF) + ADP + H+ + Phosphate in the cytosol. Folylpolyglutamate synthetase, encoded by FPGS. MetaNetX MNXR99625.
- Hexaglutamyl folate (THF) + ATP + L-Glutamate -> Heptaglutamyl folate (THF) + ADP + H+ + Phosphate in the cytosol. Folylpolyglutamate synthetase, encoded by FPGS. MetaNetX MNXR99626.
- ATP + 7,8-Dihydrofolate + 4 L-Glutamate -> Pentaglutamyl folate (DHF) + ADP + 3 H2O + H+ + Phosphate in the cytosol. Folylpolyglutamate Synthetase (Dhf), encoded by FPGS.
- Pentaglutamyl folate (DHF) + ATP + L-Glutamate -> Haxglutamyl folate (DHF) + ADP + H+ + Phosphate in the cytosol. Folylpolyglutamate  synthetase (DHF), encoded by FPGS. MetaNetX MNXR99628.
- Haxglutamyl folate (DHF) + ATP + L-Glutamate -> Heptaglutamyl folate (DHF) + ADP + H+ + Phosphate in the cytosol. Folylpolyglutamate synthetase (DHF), encoded by FPGS. MetaNetX MNXR99629.
- 10-formyltetrahydrofolate-[Glu](6) + ATP + L-Glutamate -> 10-formyltetrahydrofolate-[Glu](7) + ADP + H+ + Phosphate in the cytosol. Folylpolyglutamate synthetase (10fthf), encoded by FPGS. MetaNetX MNXR99632.
- 10-Formyltetrahydrofolate + ATP + 4 L-Glutamate -> 10-formyltetrahydrofolate-[Glu](5) + ADP + 3 H2O + H+ + Phosphate in the cytosol. Folylpolyglutamate Synthetase (10Fthf), encoded by FPGS.
- 10-formyltetrahydrofolate-[Glu](5) + ATP + L-Glutamate -> 10-formyltetrahydrofolate-[Glu](6) + ADP + H+ + Phosphate in the cytosol. Folylpolyglutamate synthetase (10fthf), encoded by FPGS. MetaNetX MNXR99631.
- 5-Formyltetrahydrofolate + L-Glutamate -> N-Formimidoyl-L-glutamate + 5,6,7,8-Tetrahydrofolate in the cytosol. 5-Formyltetrahydrofolate:L-Glutamate N-Formiminotransferase, encoded by FTCD.
- ATP + Formate + 5,6,7,8-Tetrahydrofolate -> 10-Formyltetrahydrofolate + ADP + Phosphate in the cytosol. Formate-tetrahydrofolate ligase (EC 6.3.4.3), encoded by MTHFD1 or LOC286297. Rhea 20221, 20223; KEGG R00943; MetaNetX MNXR99672.
- ATP + 4 L-Glutamate + 5,6,7,8-Tetrahydrofolate -> Pentaglutamyl folate (THF) + ADP + 3 H2O + H+ + Phosphate in the cytosol. Folylpolyglutamate Synthetase, encoded by FPGS.
- 5,10-Methylenetetrahydrofolate + Nicotinamide adenine dinucleotide phosphate <-> 5,10-Methenyltetrahydrofolate + Nicotinamide adenine dinucleotide phosphate - reduced in the cytosol. Methylenetetrahydrofolate dehydrogenase (NADP) (EC 1.5.1.5), encoded by MTHFD1 or MTHFR. Rhea 22814, 22813; KEGG R01220; MetaNetX MNXR101749.
- 5,10-Methylenetetrahydrofolate + Nicotinamide adenine dinucleotide <-> 5,10-Methenyltetrahydrofolate + Nicotinamide adenine dinucleotide - reduced in the cytosol. Methylenetetrahydrofolate dehydrogenase  NAD (EC 1.5.1.15), encoded by MTHFD2P1 or MTHFD2L or MTHFD2. Rhea 22895, 22893; KEGG R01218; MetaNetX MNXR101750.
- Glycolaldehyde + H2O + Nicotinamide adenine dinucleotide -> Glycolate + 2 H+ + Nicotinamide adenine dinucleotide - reduced in the cytosol. Glycolaldehyde dehydrogenase (EC 1.2.1.21), encoded by ALDH3A1 or ALDH9A1 or ALDH1A2 or ALDH3A2 or ALDH3B2 or ALDH1A2 or ALDH3B1 or ALDH1A1 or ALDH1A2 or ALDH7A1 or ALDH1A3. Rhea 20004, 20002; KEGG R01333; MetaNetX MNXR100060.
- 2 H+ + 5,10-Methylenetetrahydrofolate + Nicotinamide adenine dinucleotide - reduced <-> 5-Methyltetrahydrofolate + Nicotinamide adenine dinucleotide in the cytosol. 5,10-methylenetetrahydrofolate reductase (NADH) (EC 1.5.1.20), encoded by MTHFR. Rhea 19822, 19823; KEGG R07168; MetaNetX MNXR101751.
- 2 H+ + 5,10-Methylenetetrahydrofolate + Nicotinamide adenine dinucleotide phosphate - reduced -> 5-Methyltetrahydrofolate + Nicotinamide adenine dinucleotide phosphate in the cytosol. 5 10 methylenetetrahydrofolatereductase  NADPH (EC 1.5.1.20), encoded by MTHFR. Rhea 19817, 19818; KEGG R01224; MetaNetX MNXR101752.
- 10-formyltetrahydrofolate-[Glu](7) + H2O -> 10-formyltetrahydrofolate-[Glu](6) + L-Glutamate in the extracellular space. Gamma-glutamyl hydrolase (10FTHF7GLU), extracellular, encoded by GGH. MetaNetX MNXR100119.
- 10-formyltetrahydrofolate-[Glu](6) + H2O -> 10-formyltetrahydrofolate-[Glu](5) + L-Glutamate in the extracellular space. Gamma-glutamyl hydrolase (10FTHF6GLU), extracellular, encoded by GGH. MetaNetX MNXR100118.
- 10-formyltetrahydrofolate-[Glu](5) + 4 H2O -> 10-Formyltetrahydrofolate + 4 L-Glutamate in the extracellular space. Gamma-glutamyl hydrolase (10FTHF5GLU), extracellular, encoded by GGH. MetaNetX MNXR100117.
- Heptaglutamyl folate (DHF) + H2O -> Haxglutamyl folate (DHF) + L-Glutamate in the extracellular space. Gamma-glutamyl hydrolase (7DHF), extracellular, encoded by GGH. MetaNetX MNXR100124.
- Haxglutamyl folate (DHF) + H2O -> Pentaglutamyl folate (DHF) + L-Glutamate in the extracellular space. Gamma-glutamyl hydrolase (6DHF), extracellular, encoded by GGH. MetaNetX MNXR100122.
- Pentaglutamyl folate (DHF) + 4 H2O -> 7,8-Dihydrofolate + 4 L-Glutamate in the extracellular space. Gamma-glutamyl hydrolase (5DHF), extracellular, encoded by GGH. MetaNetX MNXR100120.
- Heptaglutamyl folate (DHF) + H2O -> Haxglutamyl folate (DHF) + L-Glutamate in the lysosome. Gamma-glutamyl hydrolase (7DHF), lysosomal, encoded by GGH. MetaNetX MNXR100124.
- Haxglutamyl folate (DHF) + H2O -> Pentaglutamyl folate (DHF) + L-Glutamate in the lysosome. Gamma-glutamyl hydrolase (6DHF), lysosomal, encoded by GGH. MetaNetX MNXR100122.
- Pentaglutamyl folate (DHF) + 4 H2O -> 7,8-Dihydrofolate + 4 L-Glutamate in the lysosome. Gamma-glutamyl hydrolase (5DHF), lysosomal, encoded by GGH. MetaNetX MNXR100120.
- Heptaglutamyl folate (THF) + H2O -> Hexaglutamyl folate (THF) + L-Glutamate in the lysosome. Gamma-glutamyl hydrolase (7THF), lysosomal, encoded by GGH. MetaNetX MNXR100125.
- Hexaglutamyl folate (THF) + H2O -> Pentaglutamyl folate (THF) + L-Glutamate in the lysosome. Gamma-glutamyl hydrolase (6THF), lysosomal, encoded by GGH. MetaNetX MNXR100123.
- Pentaglutamyl folate (THF) + 4 H2O -> 4 L-Glutamate + 5,6,7,8-Tetrahydrofolate in the lysosome. Gamma-glutamyl hydrolase (5THF), lysosomal, encoded by GGH. MetaNetX MNXR100121.
- Folate + Nicotinamide adenine dinucleotide phosphate - reduced -> 7,8-Dihydrofolate + Nicotinamide adenine dinucleotide phosphate in the cytosol. Folate reductase (EC 1.5.1.3), encoded by DHFR. Rhea 31104, 31103; KEGG R02236; MetaNetX MNXR97400.
- 7,8-Dihydrofolate + Nicotinamide adenine dinucleotide <-> Folate + Nicotinamide adenine dinucleotide - reduced in the cytosol. Dihydrofolate:NAD+ oxidoreductase Folate biosynthesis EC:1.5.1.3, encoded by DHFR. KEGG R02235; MetaNetX MNXR97399.